bin5.fa_assembly.RAST.mdl (vicru93/Community-scale-metabolic-modelling-in-AD): molybdenum cofactor biosynthesis
Organism: an organism or community that the file does not name
3 reactions and 4 genes.
The model file names no subsystems; reactions are grouped by the subsystem or pathway that their identifiers have in BiGG, VMH, KEGG or MetaCyc, so a group may be only a fragment of its pathway.

1. ATP phosphohydrolase (molybdate-importing), EC 3.6.3.29
   H2O [cytosol] + ATP [cytosol] + Molybdate [extracellular space] => ADP [cytosol] + Phosphate [cytosol] + H+ [cytosol] + Molybdate [cytosol]
   Genes: bin5.fa_assembly.RAST.CDS.877_mRNA and bin5.fa_assembly.RAST.CDS.877

2. [c0], EC 2.8.1.12
   H2O + 8-amino-2,12,12-trihydroxy-4,4a,5a,6,9,10,11,11a,12,12a-decahydro-[1,3,2]dioxaphosphinino[4',5':5,6]pyrano[3,2-g]pteridine 2-oxide + 2 Thiocarboxylated-MPT-synthases <=> 4 H+ + Molybdopterin + 2 C-terminal Gly-Gly residue  (cytosol)
   Genes: bin5.fa_assembly.RAST.CDS.1949 and bin5.fa_assembly.RAST.CDS.1949_mRNA

3. thiocarboxylated molybdopterin synthase:cyclic pyranopterin monophosphate sulfurtransferase, EC 2.8.1.12
   Molybdopterin + 2 MPT-Synthases [c0] => H2O + 8-amino-2,12,12-trihydroxy-4,4a,5a,6,9,10,11,11a,12,12a-decahydro-[1,3,2]dioxaphosphinino[4',5':5,6]pyrano[3,2-g]pteridine 2-oxide + 2 Thiocarboxylated-MPT-synthases  (cytosol)
   Genes: bin5.fa_assembly.RAST.CDS.1949 and bin5.fa_assembly.RAST.CDS.1949_mRNA

Genes: bin5.fa_assembly.RAST.CDS.877_mRNA, bin5.fa_assembly.RAST.CDS.877, bin5.fa_assembly.RAST.CDS.1949, bin5.fa_assembly.RAST.CDS.1949_mRNA